One subsystem of bin13.mdl (vicru93/Community-scale-metabolic-modelling-in-AD), a genome-scale metabolic model of an organism or community that the file does not name: 54 reactions and 5 genes.
The model file names no subsystems; reactions are grouped by the subsystem or pathway that their identifiers have in BiGG, VMH, KEGG or MetaCyc, so a group may be only a fragment of its pathway.

1. Lysophospholipase L1 (2-acylglycerophosphoethanolamine, n-C16:1) (periplasm), EC 3.1.1.5
   H2O + 1-Acyl-sn-glycero-3-phosphoethanolamine hexadec-9-enoyl <=> H+ + Glycerophosphoethanolamine + hexadecenoate  (cytosol)
   Genes: bin13.fa_assembly.RAST.CDS.400

2. Lysophospholipase L2 (2-acylglycerophosphoethanolamine, n-C12:0), EC 3.1.1.5
   H2O + 2-Acyl-sn-glycero-3-phosphoethanolamine dodecanoyl <=> H+ + Glycerophosphoethanolamine + ddca  (cytosol)
   Genes: bin13.fa_assembly.RAST.CDS.400

3. Lysophospholipase L1 (2-acylglycerophosphoethanolamine, n-C18:1) (periplasm), EC 3.1.1.5
   H2O + L-2-Lysophosphatidylethanolamine <=> H+ + Glycerophosphoethanolamine + octadecenoate  (cytosol)
   Genes: bin13.fa_assembly.RAST.CDS.400

4. Lysophospholipase L2 (2-acylglycerophosphoethanolamine, n-C16:0), EC 3.1.1.5
   H2O + 2-Acyl-sn-glycero-3-phosphoethanolamine (n-C16:0) <=> H+ + Palmitate + Glycerophosphoethanolamine  (cytosol)
   Genes: bin13.fa_assembly.RAST.CDS.400

5. Lysophospholipase L1 (2-acylglycerophosphotidate, n-C16:0) (periplasm), EC 3.1.1.5
   H2O + 1-hexadecanoyl-sn-glycerol 3-phosphate <=> 2 H+ + Glycerol-3-phosphate + Palmitate  (cytosol)
   Genes: bin13.fa_assembly.RAST.CDS.400

6. Lysophospholipase L2 (2-acylglycerophosphotidate, n-C12:0), EC 3.1.1.5
   H2O + 2-dodecanoyl-sn-glycerol 3-phosphate <=> 2 H+ + Glycerol-3-phosphate + ddca  (cytosol)
   Genes: bin13.fa_assembly.RAST.CDS.400

7. Lysophospholipase L1 (2-acylglycerophosphotidate, n-C12:0) (periplasm), EC 3.1.1.5
   H2O + 1-dodecanoyl-sn-glycerol 3-phosphate <=> H+ + Glycerol-3-phosphate + ddca  (cytosol)
   Genes: bin13.fa_assembly.RAST.CDS.400

8. Lysophospholipase L2 (2-acylglycerophosphotidate, n-C18:1), EC 3.1.1.5
   H2O + 2-octadec-11-enoyl-sn-glycerol 3-phosphate <=> 2 H+ + Glycerol-3-phosphate + octadecenoate  (cytosol)
   Genes: bin13.fa_assembly.RAST.CDS.400

9. Lysophospholipase L1 (2-acylglycerophosphotidate, n-C18:1) (periplasm), EC 3.1.1.5
   H2O + 1-octadec-11-enoyl-sn-glycerol 3-phosphate <=> 2 H+ + Glycerol-3-phosphate + octadecenoate  (cytosol)
   Genes: bin13.fa_assembly.RAST.CDS.400

10. Lysophospholipase L2 (2-acylglycerophosphotidate, n-C18:0), EC 3.1.1.5
   H2O + 2-octadecanoyl-sn-glycerol 3-phosphate <=> 2 H+ + Glycerol-3-phosphate + ocdca  (cytosol)
   Genes: bin13.fa_assembly.RAST.CDS.400

11. Lysophospholipase L1 (2-acylglycerophosphotidate, n-C18:0) (periplasm), EC 3.1.1.5
   H2O + 1-octadecanoyl-sn-glycerol 3-phosphate <=> H+ + Glycerol-3-phosphate + ocdca  (cytosol)
   Genes: bin13.fa_assembly.RAST.CDS.400

12. Lysophospholipase L2 (2-acylglycerophosphotidate, n-C16:1), EC 3.1.1.5
   H2O + 2-hexadec-9-enoyl-sn-glycerol 3-phosphate <=> 2 H+ + Glycerol-3-phosphate + hexadecenoate  (cytosol)
   Genes: bin13.fa_assembly.RAST.CDS.400

13. glycerol-3-phosphate acyltransferase (C12:0), EC 2.3.1.15
   Glycerol-3-phosphate + Dodecanoyl-ACP => ACP + 1-dodecanoyl-sn-glycerol 3-phosphate  (cytosol)
   Genes: bin13.fa_assembly.RAST.CDS.1212 and bin13.fa_assembly.RAST.CDS.1212_mRNA

14. Lysophospholipase L2 (2-acylglycerophosphotidate, n-C16:0), EC 3.1.1.5
   H2O + 2-hexadecanoyl-sn-glycerol 3-phosphate <=> 2 H+ + Glycerol-3-phosphate + Palmitate  (cytosol)
   Genes: bin13.fa_assembly.RAST.CDS.400

15. CTP:sn-glycerol-3-phosphate cytidylyltransferase, EC 2.7.7.39
   CTP + Glycerol-3-phosphate => PPi + CDPglycerol  (cytosol)
   Genes: bin13.fa_assembly.RAST.CDS.902 and bin13.fa_assembly.RAST.CDS.902_mRNA

16. Lysophospholipase L2 (2-acylglycerophosphotidate, n-C14:0), EC 3.1.1.5
   H2O + 2-tetradecanoyl-sn-glycerol 3-phosphate <=> 2 H+ + Glycerol-3-phosphate + Myristic acid  (cytosol)
   Genes: bin13.fa_assembly.RAST.CDS.400

17. glycerol-3-phosphate acyltransferase (C14:1), EC 2.3.1.15
   2 H+ + Glycerol-3-phosphate + Tetradecenoyl-ACP => ACP + 1-tetradec-7-enoyl-sn-glycerol 3-phosphate  (cytosol)
   Genes: bin13.fa_assembly.RAST.CDS.1212 and bin13.fa_assembly.RAST.CDS.1212_mRNA

18. Lysophospholipase L1 (2-acylglycerophosphotidate, n-C14:1) (periplasm), EC 3.1.1.5
   H2O + 1-tetradec-7-enoyl-sn-glycerol 3-phosphate => 2 H+ + Glycerol-3-phosphate + tetradecenoate  (cytosol)
   Genes: bin13.fa_assembly.RAST.CDS.400

19. glycerol-3-phosphate acyltransferase (C16:0), EC 2.3.1.15
   2 H+ + Glycerol-3-phosphate + Palmitoyl-ACP => ACP + 1-hexadecanoyl-sn-glycerol 3-phosphate  (cytosol)
   Genes: bin13.fa_assembly.RAST.CDS.1212 and bin13.fa_assembly.RAST.CDS.1212_mRNA

20. Lysophospholipase L1 (2-acylglycerophosphotidate, n-C16:1) (periplasm), EC 3.1.1.5
   H2O + 1-hexadec-9-enoyl-sn-glycerol 3-phosphate <=> 2 H+ + Glycerol-3-phosphate + hexadecenoate  (cytosol)
   Genes: bin13.fa_assembly.RAST.CDS.400

21. Lysophospholipase L1 (2-acylglycerophosphotidate, n-C14:0) (periplasm), EC 3.1.1.5
   H2O + 1-tetradecanoyl-sn-glycerol 3-phosphate <=> H+ + Glycerol-3-phosphate + Myristic acid  (cytosol)
   Genes: bin13.fa_assembly.RAST.CDS.400

22. Phosphatidylglycerol synthase (n-C18:0), EC 2.7.8.5
   Glycerol-3-phosphate + CDP-1,2-dioctadecanoylglycerol => CMP + Phosphatidylglycerophosphate dioctadecanoyl  (cytosol)

23. phosphatidylglycerol phosphate phosphatase (n-C18:0), EC 3.1.3.27
   Phosphatidylglycerophosphate dioctadecanoyl + H2O => Phosphate + H+ + Phosphatidylglycerol dioctadecanoyl  (cytosol)

24. cardiolipin hydrolase (periplasm, n-C18:0)
   1,2-dioctadecanoyl-sn-glycerol 3-phosphate + Phosphatidylglycerol dioctadecanoyl => cardiolipin tetraoctadecanoyl + H2O  (cytosol)

25. cardiolipin synthase (periplasmic, n-C18:0)
   Glycerol + cardiolipin tetraoctadecanoyl => 2 Phosphatidylglycerol dioctadecanoyl  (cytosol)

26. Lysophospholipase L2 (2-acylglycerophosphoethanolamine, n-C14:0), EC 3.1.1.5
   H2O + 2-Acyl-sn-glycero-3-phosphoethanolamine tetradecanoyl <=> H+ + Glycerophosphoethanolamine + Myristic acid  (cytosol)
   Genes: bin13.fa_assembly.RAST.CDS.400

27. Lysophospholipase L2 (2-acylglycerophosphoethanolamine, n-C18:1), EC 3.1.1.5
   H2O + 2-Acyl-sn-glycero-3-phosphoethanolamine octadec-11-enoyl <=> H+ + Glycerophosphoethanolamine + octadecenoate  (cytosol)
   Genes: bin13.fa_assembly.RAST.CDS.400

28. Lysophospholipase L2 (2-acylglycerophosphoethanolamine, n-C18:0), EC 3.1.1.5
   H2O + 2-Acyl-sn-glycero-3-phosphoethanolamine (n-C18:0) <=> H+ + Glycerophosphoethanolamine + ocdca  (cytosol)
   Genes: bin13.fa_assembly.RAST.CDS.400

29. Lysophospholipase L1 (2-acylglycerophosphoethanolamine, n-C14:0) (periplasm), EC 3.1.1.5
   H2O + 1-Acyl-sn-glycero-3-phosphoethanolamine tetradecanoyl <=> H+ + Glycerophosphoethanolamine + Myristic acid  (cytosol)
   Genes: bin13.fa_assembly.RAST.CDS.400

30. Lysophospholipase L1 (2-acylglycerophosphoethanolamine, n-C12:0) (periplasm), EC 3.1.1.5
   H2O + 1-Acyl-sn-glycero-3-phosphoethanolamine dodecanoyl <=> H+ + Glycerophosphoethanolamine + ddca  (cytosol)
   Genes: bin13.fa_assembly.RAST.CDS.400

31. Lysophospholipase L1 (2-acylglycerophosphoethanolamine, n-C16:0) (periplasm), EC 3.1.1.5
   H2O + 1-Acyl-sn-glycero-3-phosphoethanolamine hexadecanoyl <=> H+ + Palmitate + Glycerophosphoethanolamine  (cytosol)
   Genes: bin13.fa_assembly.RAST.CDS.400

32. Lysophospholipase L1 (2-acylglycerophosphoglycerol, n-C16:0) (periplasm), EC 3.1.1.5
   H2O + 1-Acyl-sn-glycero-3-phosphoglycerol hexadecanoyl <=> H+ + Palmitate + Glycerophosphoglycerol  (cytosol)
   Genes: bin13.fa_assembly.RAST.CDS.400

33. Lysophospholipase L2 (2-acylglycerophosphoglycerol, n-C16:0), EC 3.1.1.5
   H2O + 2-Acyl-sn-glycero-3-phosphoglycerol hexadecanoyl <=> H+ + Palmitate + Glycerophosphoglycerol  (cytosol)
   Genes: bin13.fa_assembly.RAST.CDS.400

34. Lysophospholipase L1 (2-acylglycerophosphoglycerol, n-C16:1) (periplasm), EC 3.1.1.5
   H2O + 1-Acyl-sn-glycero-3-phosphoglycerol hexadec-9-enoyl <=> H+ + Glycerophosphoglycerol + hexadecenoate  (cytosol)
   Genes: bin13.fa_assembly.RAST.CDS.400

35. Lysophospholipase L2 (2-acylglycerophosphoglycerol, n-C12:0), EC 3.1.1.5
   H2O + 2-Acyl-sn-glycero-3-phosphoglycerol dodecanoyl <=> H+ + ddca + Glycerophosphoglycerol  (cytosol)
   Genes: bin13.fa_assembly.RAST.CDS.400

36. Lysophospholipase L1 (2-acylglycerophosphoglycerol, n-C12:0) (periplasm), EC 3.1.1.5
   H2O + 1-Acyl-sn-glycero-3-phosphoglycerol dodecanoyl <=> H+ + ddca + Glycerophosphoglycerol  (cytosol)
   Genes: bin13.fa_assembly.RAST.CDS.400

37. Lysophospholipase L1 (2-acylglycerophosphoglycerol, n-C18:0) (periplasm), EC 3.1.1.5
   H2O + 1-Acyl-sn-glycero-3-phosphoglycerol octadecanoyl <=> H+ + ocdca + Glycerophosphoglycerol  (cytosol)
   Genes: bin13.fa_assembly.RAST.CDS.400

38. Lysophospholipase L2 (2-acylglycerophosphoglycerol, n-C18:0), EC 3.1.1.5
   H2O + 2-Acyl-sn-glycero-3-phosphoglycerol octadecanoyl <=> H+ + ocdca + Glycerophosphoglycerol  (cytosol)
   Genes: bin13.fa_assembly.RAST.CDS.400

39. Lysophospholipase L1 (2-acylglycerophosphoglycerol, n-C14:1) (periplasm), EC 3.1.1.5
   H2O + 1-Acyl-sn-glycero-3-phosphoglycerol tetradec-7-enoyl <=> H+ + Glycerophosphoglycerol + tetradecenoate  (cytosol)
   Genes: bin13.fa_assembly.RAST.CDS.400

40. Lysophospholipase L2 (2-acylglycerophosphoglycerol, n-C14:0), EC 3.1.1.5
   H2O + 2-Acyl-sn-glycero-3-phosphoglycerol tetradecanoyl <=> H+ + Glycerophosphoglycerol + Myristic acid  (cytosol)
   Genes: bin13.fa_assembly.RAST.CDS.400

41. Lysophospholipase L2 (2-acylglycerophosphoglycerol, n-C18:1), EC 3.1.1.5
   H2O + 2-Acyl-sn-glycero-3-phosphoglycerol octadec-11-enoyl <=> H+ + Glycerophosphoglycerol + octadecenoate  (cytosol)
   Genes: bin13.fa_assembly.RAST.CDS.400

42. Lysophospholipase L1 (2-acylglycerophosphoglycerol, n-C14:0) (periplasm), EC 3.1.1.5
   H2O + 1-Acyl-sn-glycero-3-phosphoglycerol tetradecanoyl <=> H+ + Glycerophosphoglycerol + Myristic acid  (cytosol)
   Genes: bin13.fa_assembly.RAST.CDS.400

43. Lysophospholipase L1 (2-acylglycerophosphoglycerol, n-C18:1) (periplasm), EC 3.1.1.5
   H2O + 1-Acyl-sn-glycero-3-phosphoglycerol octadec-11-enoyl <=> H+ + Glycerophosphoglycerol + octadecenoate  (cytosol)
   Genes: bin13.fa_assembly.RAST.CDS.400

44. Lysophospholipase L2 (2-acylglycerophosphoglycerol, n-C16:1), EC 3.1.1.5
   H2O + 2-Acyl-sn-glycero-3-phosphoglycerol hexadec-9-enoyl <=> H+ + Glycerophosphoglycerol + hexadecenoate  (cytosol)
   Genes: bin13.fa_assembly.RAST.CDS.400

45. Lysophospholipase L2 (2-acylglycerophosphoethanolamine, n-C16:1), EC 3.1.1.5
   H2O + 2-Acyl-sn-glycero-3-phosphoethanolamine hexadec-9-enoyl <=> H+ + Glycerophosphoethanolamine + hexadecenoate  (cytosol)
   Genes: bin13.fa_assembly.RAST.CDS.400

46. Lysophospholipase L1 (2-acylglycerophosphoethanolamine, n-C14:1) (periplasm), EC 3.1.1.5
   H2O + 1-Acyl-sn-glycero-3-phosphoethanolamine tetradec-7-enoyl <=> H+ + Glycerophosphoethanolamine + tetradecenoate  (cytosol)
   Genes: bin13.fa_assembly.RAST.CDS.400

47. Lysophospholipase L2 (2-acylglycerophosphoglycerol, n-C14:1), EC 3.1.1.5
   H2O + 2-Acyl-sn-glycero-3-phosphoglycerol tetradec-7-enoyl => H+ + Glycerophosphoglycerol + tetradecenoate  (cytosol)
   Genes: bin13.fa_assembly.RAST.CDS.400

48. Lysophospholipase L2 (2-acylglycerophosphoethanolamine, n-C14:1), EC 3.1.1.5
   H2O + 2-Acyl-sn-glycero-3-phosphoethanolamine tetradec-7-enoyl => H+ + Glycerophosphoethanolamine + tetradecenoate  (cytosol)
   Genes: bin13.fa_assembly.RAST.CDS.400

49. Lysophospholipase L1 (2-acylglycerophosphoethanolamine, n-C18:0) (periplasm), EC 3.1.1.5
   H2O + H+ + L-2-Lysophosphatidylethanolamine => Glycerophosphoethanolamine + ocdca  (cytosol)
   Genes: bin13.fa_assembly.RAST.CDS.400

50. Lysophospholipase L2 (2-acylglycerophosphotidate, n-C14:1), EC 3.1.1.5
   H2O + 2-tetradec-7-enoyl-sn-glycerol 3-phosphate => 2 H+ + Glycerol-3-phosphate + tetradecenoate  (cytosol)
   Genes: bin13.fa_assembly.RAST.CDS.400

51. CDP-diacylglycerol synthetase (n-C18:0), EC 2.7.7.41
   CTP + 1,2-dioctadecanoyl-sn-glycerol 3-phosphate => CDP-1,2-dioctadecanoylglycerol + PPi + H+  (cytosol)

52. Phosphatidylserine syntase (n-C18:0), EC 2.7.8.8
   L-Serine + CDP-1,2-dioctadecanoylglycerol => CMP + 2 H+ + phosphatidylserine dioctadecanoyl  (cytosol)

53. Phosphatidylserine decarboxylase (n-C18:0), EC 4.1.1.65
   phosphatidylserine dioctadecanoyl + 2 H+ => CO2 + phosphatidylethanolamine dioctadecanoyl  (cytosol)

54. sn-Glycerol-3-phosphate:NAD+ 2-oxidoreductase, EC 1.1.1.94, 1.1.1.8
   NADH + H+ + Glycerone-phosphate => NAD + Glycerol-3-phosphate  (cytosol)

Subsystem: Glycerophospholipid metabolism